# Cardiolipin Biosynthesis CL(18:2(9Z,12Z)/18:4(6Z,9Z,12Z,15Z)/18:4(6Z,9Z,12Z,15Z)/20:3(11Z,14Z,17Z)) (SMP0295793)

Organism: Mus musculus
Category: Metabolite Pathway / Metabolic
Propagated by homology from SMP0217862

## Description
Cardiolipin (CL) is an important component of the inner mitochondrial membrane where it constitutes about 20% of the total lipid composition. It is essential for the optimal function of numerous enzymes that are involved in mitochondrial energy metabolism (Wikipedia). Cardiolipin biosynthesis occurs mainly in the mitochondria, but there also exists an alternative synthesis route for CDP-diacylglycerol that takes place in the endoplasmic reticulum. This second route may supplement this pathway. All membrane-localized enzymes are coloured dark green in the image. First, dihydroxyacetone phosphate (or glycerone phosphate) from glycolysis is used by the cytosolic enzyme glycerol-3-phosphate dehydrogenase [NAD(+)] to synthesize sn-glycerol 3-phosphate. Second, the mitochondrial outer membrane enzyme glycerol-3-phosphate acyltransferase esterifies an acyl-group to the sn-1 position of sn-glycerol 3-phosphate to form 1-acyl-sn-glycerol 3-phosphate (lysophosphatidic acid or LPA). Third, the enzyme 1-acyl-sn-glycerol-3-phosphate acyltransferase converts LPA into phosphatidic acid (PA or 1,2-diacyl-sn-glycerol 3-phosphate) by esterifying an acyl-group to the sn-2 position of the glycerol backbone. PA is then transferred to the inner mitochondrial membrane to continue cardiolipin synthesis. Fourth, magnesium-dependent phosphatidate cytidylyltransferase catalyzes the conversion of PA into CDP-diacylglycerol. Fifth, CDP-diacylglycerol--glycerol-3-phosphate 3-phosphatidyltransferase synthesizes phosphatidylglycerophosphate (PGP). Sixth, phosphatidylglycerophosphatase and protein-tyrosine phosphatase dephosphorylates PGP to form phosphatidylglycerol (PG). Last, cardiolipin synthase catalyzes the synthesis of cardiolipin by transferring a phosphatidyl group from a second CDP-diacylglycerol to PG. It requires a divalent metal cation cofactor.

## Proteins
Glycerol-3-phosphate dehydrogenase [NAD(+)], cytoplasmic (Gpd1, P13707); Glycerol-3-phosphate dehydrogenase [NAD(+)], cytoplasmic (Gpd1, Q5DTS5)

## Metabolites
Dihydroxyacetone phosphate; NADH

## References
PMID 3027100, PMID 3755721, PMID 3015943